One subsystem of AGORA2 Streptococcus pneumoniae GA41565, a genome-scale metabolic model of Streptococcus pneumoniae GA41565, version 2.01: 8 reactions and 8 genes.

1. D-Fructose 1-Phosphate D-Glyceraldehyde-3-Phosphate-Lyase, EC 4.1.2.13
   D-Fructose 1-phosphate ⇌ Dihydroxyacetone phosphate + D-Glyceraldehyde  (cytosol)
   Genes: CN07_RS06150

2. L-fuculose 1-phosphate aldolase, EC 4.1.2.17
   L-Fuculose 1-phosphate ⇌ Dihydroxyacetone phosphate + (S)-lactaldehyde  (cytosol)
   Genes: CN07_RS14255

3. L-fucose isomerase, EC 5.3.1.25
   L-fucose ⇌ L-fuculose  (cytosol)
   Genes: CN07_RS14215

4. L-fuculokinase, EC 2.7.1.51
   ATP + L-fuculose → ADP + L-Fuculose 1-phosphate + H+  (cytosol)
   Genes: CN07_RS14260

5. Hexokinase (D-Fructose:ATP), EC 2.7.1.1, 2.7.1.4
   ATP + D-Fructose → ADP + D-Fructose 6-phosphate + H+  (cytosol)
   Genes: CN07_RS11450

6. mannitol-1-phosphate 5-dehydrogenase, EC 1.1.1.17
   D-Mannitol 1-phosphate + NAD+ ⇌ D-Fructose 6-phosphate + H+ + NADH  (cytosol)
   Genes: CN07_RS05325

7. Mannose-6-Phosphate Isomerase, EC 5.3.1.8
   D-Mannose 6-phosphate ⇌ D-Fructose 6-phosphate  (cytosol)
   Genes: CN07_RS06695

8. Alpha-galactosidase (EC 3.2.1.22)
   H2O + mannotriose (beta-1,4) ⇌ D-Galactose + Melibiose  (cytosol)
   Genes: CN07_RS12640

Genes: CN07_RS06150, CN07_RS14215, CN07_RS14260, CN07_RS14255, CN07_RS11450, CN07_RS05325, CN07_RS06695, CN07_RS12640

Subsystem: Fructose and mannose metabolism